Cysteine Metabolism in an organism or community that the file does not name
Subsystem of R_bromii (behzadk/ParaGEM), a genome-scale metabolic model of an organism or community that the file does not name. It holds 11 reactions and 10 genes.
The model file names no subsystems; reactions are grouped by the subsystem or pathway that their identifiers have in BiGG, VMH, KEGG or MetaCyc, so a group may be only a fragment of its pathway.

1. Alanyl aminopeptidase (cys-gly) (AMPTASECG), EC 3.4.13.18
   Cys-Gly + H2O -> L-Cysteine + Glycine  (cytosol)
   Genes: ATCC27255_00650

2. Cysteine synthase  Thiosulfate (AHSERL4), EC 2.5.1.47, 2.5.1.49, 4.2.99.8
   O-Acetyl-L-serine + Reduced thioredoxin + Thiosulfate <-> Acetate + L-Cysteine + H+ + Sulfite + Oxidized thioredoxin  (cytosol)
   Genes: ATCC27255_01985

3. Cysteine desulfurase (CYSDSF)
   L-Cysteine -> L-Alanine + Sulfur  (cytosol)
   Genes: ATCC27255_00650

4. Sulfate adenyltransferase (SADT2), EC 2.7.7.4
   ATP + GTP + H2O + Sulfate -> Adenosine 5'-phosphosulfate + GDP + Phosphate + Diphosphate  (cytosol)
   Genes: ATCC27255_00998 or (ATCC27255_01829 and ATCC27255_01830)

5. Adenylyl-sulfate kinase (ADSK), EC 2.7.1.25
   Adenosine 5'-phosphosulfate + ATP -> ADP + H+ + 3'-Phosphoadenylyl sulfate  (cytosol)
   Genes: ATCC27255_00866

6. Phosphoadenylyl-sulfate reductase (thioredoxin) (PAPSR), EC 1.8.4.8
   3'-Phosphoadenylyl sulfate + Reduced thioredoxin -> 2 H+ + Adenosine 3',5'-bisphosphate + Sulfite + Oxidized thioredoxin  (cytosol)
   Genes: ATCC27255_01421

7. 3',5'-bisphosphate nucleotidase (BPNT), EC 3.1.3.7
   H2O + Adenosine 3',5'-bisphosphate -> AMP + Phosphate  (cytosol)

8. Serine O-acetyltransferase (SERAT), EC 2.3.1.30
   Acetyl-CoA + L-Serine <-> O-Acetyl-L-serine + CoA  (cytosol)
   Genes: ATCC27255_00361 or ATCC27255_01347

9. Cysteine synthase (CYSS), EC 2.5.1.65
   O-Acetyl-L-serine + Hydrogen sulfide -> Acetate + L-Cysteine + H+  (cytosol)
   Genes: ATCC27255_01819 or ATCC27255_01985

10. Cysteine synthase (CYSS_2), EC 2.5.1.47, 2.5.1.65
   O-Acetyl-L-serine + Hydrogen sulfide -> Acetate + L-Cysteine  (cytosol)
   Genes: ATCC27255_01985

11. O-acetyl-L-serine sulfhydrylase (SLCYSS), EC 2.5.1.47
   O-Acetyl-L-serine + Thiosulfate -> Acetate + S-Sulfo-L-cysteine  (cytosol)
   Genes: ATCC27255_01985

Genes: ATCC27255_00866, ATCC27255_01985, ATCC27255_00650, ATCC27255_01819, ATCC27255_01421, ATCC27255_00998, ATCC27255_01829, ATCC27255_01830, ATCC27255_00361, ATCC27255_01347